AGORA2 Staphylococcus aureus ST228 15532, a genome-scale metabolic model of Staphylococcus aureus ST228 15532: subsystems with one or two reactions

Polycyclic aromatic hydrocarbon degradation
- 1-Hydroxy-2-naphthoate + 2 H+ + NADH + O2 -> 1,2-Naphthalenediol + CO2 + H2O + NAD+ in the cytosol. Salicylate hydroxylase (EC 1.14.13.1), encoded by Staphylococcus_aureus_ST228_15532__.RAST.CDS.2154.
- H+ + NADH + O2 + Salicylic acid, o-Hydroxybenzoic acid -> Catechol + CO2 + H2O + NAD+ in the cytosol. salicylate,NADH:oxygen oxidoreductase (1-hydroxylating, decarboxylating) (EC 1.14.13.1), encoded by Staphylococcus_aureus_ST228_15532__.RAST.CDS.2154.

Benzoate degradation
- 2-Hydroxymuconate <-> 4-Oxalocrotonate in the cytosol. 4-oxalocrotonate tautomerase (EC 5.3.2.6), encoded by Staphylococcus_aureus_ST228_15532__.RAST.CDS.1234.

Vitamin B6 metabolism
- H2O + O-Phospho-4-hydroxy-L-threonine -> 4-Hydroxy-L-threonine + phosphate in the cytosol. 4-Hydroxy-L-threonine synthase (EC 4.2.3.1), encoded by Staphylococcus_aureus_ST228_15532__.RAST.CDS.1202.
- Glyceraldehyde 3-phosphate + L-glutamine + D-ribulose 5-phosphate(2-) -> L-glutamate + 3 H2O + H+ + phosphate + Pyridoxal 5-phosphate in the cytosol. Pyridoxine biosynthesis glutamine amidotransferase (EC 2.4.2.-), encoded by Staphylococcus_aureus_ST228_15532__.RAST.CDS.469 or Staphylococcus_aureus_ST228_15532__.RAST.CDS.468.

Aminobenzoate degradation
- 4-nitrophenyl phosphate(2-) + H2O -> H+ + phosphate + 4-Hydroxynitrobenzene, p-Nitrophenol in the cytosol. 4-Nitrophenyl phosphate phosphohydrolase (EC 3.1.3.1, 3.1.3.2, 3.1.3.41), encoded by Staphylococcus_aureus_ST228_15532__.RAST.CDS.2485.
- Benzamide + H2O -> benzoate + Ammonium in the cytosol. Acylamide aminohydrolase (EC 3.5.1.4), encoded by Staphylococcus_aureus_ST228_15532__.RAST.CDS.1878.

Methane metabolism
- formaldehyde + D-ribulose 5-phosphate(2-) <-> D-arabino-6-Phospho-hex-3-ulose in the cytosol. D-arabino-3-Hexulose 6-phosphate formaldehyde-lyase (EC 4.1.2.43), encoded by Staphylococcus_aureus_ST228_15532__.RAST.CDS.524.
- D-arabino-6-Phospho-hex-3-ulose <-> D-Fructose 6-phosphate in the cytosol. 6-phospho-3-hexuloisomerase (EC 5.3.1.27), encoded by Staphylococcus_aureus_ST228_15532__.RAST.CDS.525.

Oxidative phosphorylation
- 4 H+ [cytosol] + 0.5 O2 [cytosol] + Ubiquinol-8 [cytosol] -> H2O [cytosol] + 4 H+ [extracellular space] + Ubiquinone-8 [cytosol]. Cytochrome Cbb3 oxidase (Ubiquinol) (EC 1.10.3.10), encoded by 1075078.3.917_10.peg or 1075078.3.918_9.peg or 1075078.3.919_11.peg or 1075078.3.920_12.peg.
- H2O + Diphosphate -> H+ + 2 phosphate in the cytosol. Inorganic Diphosphatase (EC 3.6.1.1), encoded by Staphylococcus_aureus_ST228_15532__.RAST.CDS.1792.

tRNA Charging
- L-Glutamyl-tRNA(Glu) + H+ + NADPH -> L-Glutamate 1-semialdehyde + NADP+ + tRNA (Glu) in the cytosol. glutamyl-tRNA reductase (EC 1.2.1.70), encoded by Staphylococcus_aureus_ST228_15532__.RAST.CDS.1546.
- ATP + L-glutamate + tRNA (Glu) -> AMP + L-Glutamyl-tRNA(Glu) + Diphosphate in the cytosol. Glutamyl-tRNA synthetase (EC 6.1.1.17), encoded by Staphylococcus_aureus_ST228_15532__.RAST.CDS.477.

Miscellaneous
- CO2 + H2O <-> H+ + Bicarbonate in the cytosol. Carboxylic Acid Dissociation (EC 4.2.1.1), no gene assigned.

Selenoamino acid metabolism
- H2O + selenomethionine <-> 2-Oxobutanoate + Methaneselenol + Ammonium in the cytosol. Cystathionine Gamma-Lyase (EC 4.4.1.1), encoded by 1075078.3.406.peg.

Biosynthesis of siderophore group nonribosomal peptides
- H2O + Isochorismate -> 2,3-Dihydro-2,3-dihydroxybenzoate + Pyruvate in the cytosol. isochorismatase (EC 3.3.2.1), encoded by Staphylococcus_aureus_ST228_15532__.RAST.CDS.2505.

Nitrogen metabolism
- NADH + 2 Nitric oxide + 2 O2 -> H+ + NAD+ + 2 Nitrate in the cytosol. nitric oxide dioxygenase (EC 1.14.12.17), encoded by 1075078.3.206_88.peg.
- NADPH + 2 Nitric oxide + 2 O2 -> H+ + NADP+ + 2 Nitrate in the cytosol. nitric oxide dioxygenase (EC 1.14.12.17), encoded by 1075078.3.206_88.peg.

Lipoate metabolism
- ATP + Lipoate <-> lipoyl-AMP(1-) + Diphosphate in the cytosol. RE1944 (EC 2.3.1.65), encoded by Staphylococcus_aureus_ST228_15532__.RAST.CDS.894 or Staphylococcus_aureus_ST228_15532__.RAST.CDS.295.

Sulfur metabolism
- 5 H+ + 3 NADPH + Sulfite -> 3 H2O + Hydrogen sulfide + 3 NADP+ in the cytosol. sulfite reductase (NADPH2) (EC 1.8.1.2), encoded by 1075078.3.2457_15.peg.
- H+ + NADPH + Oxidized thioredoxin <-> NADP+ + Reduced thioredoxin in the cytosol. Thioredoxin reductase (EC 1.8.1.9), encoded by Staphylococcus_aureus_ST228_15532__.RAST.CDS.715 or Staphylococcus_aureus_ST228_15532__.RAST.CDS.1349 or Staphylococcus_aureus_ST228_15532__.RAST.CDS.2222.

Others
- H2O + Peptide-L-methionine + Oxidized thioredoxin <-> Peptide-L-methionine (R)-S-oxide + Reduced thioredoxin in the cytosol. Peptide-methionine thioredoxin-disulfide S-oxidoreductase, encoded by Staphylococcus_aureus_ST228_15532__.RAST.CDS.1295.